One subsystem of AGORA2 Enterococcus faecalis B5035, a genome-scale metabolic model of Enterococcus faecalis B5035, version 2.01: 30 reactions and 36 genes.

- H2O + Salicin 6-phosphate => 2-(Hydroxymethyl)phenol + D-Glucose 6-phosphate in the cytosol. 6-phospho-beta-glucosidase (EC 3.2.1.86), encoded by UE3_RS19485 or UE3_RS10140 or UE3_RS19395 or UE3_RS11065 or UE3_RS15360 or UE3_RS19390 or UE3_RS09315.
- D-Glucose 6-phosphate <=> beta-D-glucose 6-phosphate in the cytosol. alpha-D-Glucose 6-phosphate ketol-isomerase (EC 5.3.1.9), encoded by UE3_RS10165.
- beta-D-glucose 6-phosphate <=> D-Fructose 6-phosphate in the cytosol. beta-D-Glucose 6-phosphate ketol-isomerase (EC 5.3.1.9), encoded by UE3_RS10165.
- ATP + D-Fructose 6-phosphate => ADP + D-Fructose 1,6-bisphosphate + H+ in the cytosol. Phosphofructokinase (EC 2.7.1.11), encoded by 1158632.3.1085_22.peg.
- D-Fructose 1,6-bisphosphate <=> Dihydroxyacetone phosphate + Glyceraldehyde 3-phosphate in the cytosol. Fructose-Bisphosphate Aldolase (EC 4.1.2.13), encoded by 1158632.3.1203_5.peg.
- Dihydroxyacetone phosphate <=> Glyceraldehyde 3-phosphate in the cytosol. Triose-Phosphate Isomerase (EC 5.3.1.1), encoded by 1158632.3.1956_45.peg.
- Glyceraldehyde 3-phosphate + NAD+ + phosphate <=> 3-Phospho-D-glyceroyl phosphate + H+ + NADH in the cytosol. Glyceraldehyde-3-Phosphate Dehydrogenase (EC 1.2.1.12, 1.2.1.59), no gene assigned.
- 3-Phospho-D-glycerate + ATP <=> 3-Phospho-D-glyceroyl phosphate + ADP in the cytosol. Phosphoglycerate Kinase (EC 2.7.2.3), encoded by 1158632.3.1957_30.peg.
- D-Fructose 1,6-bisphosphate + H2O => D-Fructose 6-phosphate + phosphate in the cytosol. Fructose-Bisphosphatase (EC 3.1.3.11), encoded by 1158632.3.1526_9.peg.
- D-Glucose 6-phosphate <=> D-Fructose 6-phosphate in the cytosol. Glucose-6-Phosphate Isomerase (EC 5.3.1.9), encoded by 1158632.3.1443_27.peg or 1158632.3.1512_27.peg.
- beta D-Glucose 1-phosphate <=> beta-D-glucose 6-phosphate in the cytosol. phosphoglucomutase (EC 5.4.2.2), encoded by UE3_RS18430 or UE3_RS07835.
- D-Glucose 1-phosphate <=> D-Glucose 6-phosphate in the cytosol. Phosphoglucomutase (EC 5.4.2.2, 5.4.2.5, 5.4.2.8), no gene assigned.
- H2O + Salicin 6-phosphate => 2-(Hydroxymethyl)phenol + beta-D-glucose 6-phosphate in the cytosol. Salicin 6 phosphate glucohydrolase (EC 3.2.1.86), encoded by UE3_RS10140 or UE3_RS19485 or UE3_RS19395 or UE3_RS11065 or UE3_RS09315 or UE3_RS19390 or UE3_RS15360.
- Arbutin 6-phosphate + H2O => D-Glucose 6-phosphate + Hydroquinone in the cytosol. Arbutin 6-phosphate glucohydrolase (EC 3.2.1.86), encoded by UE3_RS15360 or UE3_RS19390 or UE3_RS09315 or UE3_RS19395 or UE3_RS19485 or UE3_RS10140 or UE3_RS11065.
- Arbutin 6-phosphate + H2O => beta-D-glucose 6-phosphate + Hydroquinone in the cytosol. Arbutin 6-phosphate glucohydrolase (EC 3.2.1.86), encoded by UE3_RS15360 or UE3_RS19390 or UE3_RS09315 or UE3_RS19485 or UE3_RS10140 or UE3_RS19395 or UE3_RS11065.
- Acetate + ATP + CoA => Acetyl-CoA + AMP + Diphosphate in the cytosol. Acetyl Coenzyme A Synthetase (EC 6.2.1.1), no gene assigned.
- S-Acetyldihydrolipoamide + CoA <=> Acetyl-CoA + dihydrolipoamide in the cytosol. pyruvate dehydrogenase (dihydrolipoamide) reversible (EC 2.3.1.12), encoded by UE3_RS09865.
- dihydrolipoamide + NAD+ => H+ + lipoamide + NADH in the cytosol. pyruvate dehydrogenase (dihydrolipoamide dehydrogenase) (EC 1.8.1.4), encoded by UE3_RS09870 or UE3_RS17145.
- Ethanol + NAD+ <=> Acetaldehyde + H+ + NADH in the cytosol. alcohol dehydrogenase (ethanol) (EC 1.1.1.1, 1.1.1.71), encoded by UE3_RS12095 or UE3_RS11200 or UE3_RS07560.
- 6-Phospho-beta-D-glucosyl-(1,4)-D-glucose + H2O => D-Glucose 6-phosphate + D-glucose in the cytosol. 6-phospho-beta-glucosidase (EC 3.2.1.86), encoded by UE3_RS19395 or UE3_RS19485 or UE3_RS10140 or UE3_RS11065 or UE3_RS19390 or UE3_RS15360 or UE3_RS09315.
- beta D-glucose <=> D-glucose in the cytosol. aldose 1-epimerase (glucose), reversible (EC 5.1.3.3), encoded by UE3_RS08460 or UE3_RS07830.
- ATP + D-glucose => ADP + D-Glucose 6-phosphate + H+ in the cytosol. Hexokinase (D-Glucose:ATP) (EC 2.7.1.1, 2.7.1.2), encoded by UE3_RS16235.
- D-Glycerate 2-phosphate <=> H2O + Phosphoenolpyruvate in the cytosol. Enolase (EC 4.2.1.11), encoded by 1158632.3.1955_3.peg.
- ADP + H+ + Phosphoenolpyruvate => ATP + Pyruvate in the cytosol. Pyruvate Kinase (EC 2.7.1.40), encoded by 1158632.3.1086_36.peg.
- L-lactate + NAD+ <=> H+ + NADH + Pyruvate in the cytosol. L-Lactate Dehydrogenase (EC 1.1.1.27), encoded by UE3_RS05170 or UE3_RS06345.
- ATP + phosphate + Pyruvate => AMP + H+ + Phosphoenolpyruvate + Diphosphate in the cytosol. Pyruvate,phosphate dikinase. (EC 2.7.9.1), encoded by UE3_RS08170.
- ATP + D-Fructose 1-phosphate => ADP + D-Fructose 1,6-bisphosphate + H+ in the cytosol. fructose-1-phosphate kinase (EC 2.7.1.56), encoded by (UE3_RS06605 or UE3_RS12005) and (UE3_RS06725 or UE3_RS06605).
- ATP + beta D-glucose => ADP + beta-D-glucose 6-phosphate + H+ in the cytosol. ATPD-glucose 6-phosphotransferase (EC 2.7.1.1), encoded by UE3_RS16235.
- ATP + D-Tagatose 6-phosphate => ADP + H+ + D-Tagatose 1,6-biphosphate in the cytosol. Phosphofructokinase (EC 2.7.1.11), encoded by ((UE3_RS12005 or UE3_RS06605) and (UE3_RS06605 or UE3_RS06725)) or UE3_RS08275.
- D-Glycerate 2-phosphate <=> 3-Phospho-D-glycerate in the cytosol. Phosphoglycerate Mutase (EC 5.4.2.1, 5.4.2.11, 5.4.2.12), encoded by 1158632.3.188_33.peg.

Subsystem: Glycolysis/gluconeogenesis